Shigellosis - Shigella sp. PIB
KEGG pathway shig05131
Organism: Shigella sp. PIB (Prokaryotes > Bacteria > Enterobacteria > Shigella)
Projected from a reference pathway through KEGG orthologs, so not all of it need apply to this organism.
Only part of this genome's gene assignments is listed here.
Class: Human Diseases > Infectious disease: bacterial

Genes:
  LXH19_18070: fimbrial protein [K07345]
  fimA (LXH19_19325): type 1 fimbrial major subunit FimA [K07345]
  LXH19_00245: IpaD/SipD/SspD family type III secretion system needle tip protein [K13287]
  sctI (LXH19_04625): type III secretion system protein [K22487]
